A KEGG organism pathway
Organism: Paenibacillus hexagrammi (Prokaryotes > Bacteria > Bacilli > Paenibacillus)
Derived from the reference map by orthology, which does not show that the pathway is active here.
Only part of this genome's gene assignments is listed here.

## Reactions
* Nitrite => Ammonia. Ammonia + 3 NAD+ + 2 H2O <=> Nitrite + 3 NADH + 3 H+ (R00787, EC 1.7.1.4). Catalysed by nitrite reductase [NAD(P)H] small subunit: L0M14_00700, nirD (L0M14_20255), nirD (L0M14_25920); nitrite reductase [NAD(P)H] large subunit: nirB (L0M14_00695), nirB (L0M14_20260), nirB (L0M14_25915), nirB (L0M14_25925).

The pathway described above: Nitrogen cycle - Paenibacillus hexagrammi
KEGG pathway phex01310
Class: Pathway map

## Modules complete in this genome
* Assimilatory nitrate reduction, nitrate => ammonia (M00531)
